SRR9222073.asm1 (Gibbons-Lab/2021_microbiome_course_data): Pyrimidine catabolism
Organism: an organism or community that the file does not name
5 reactions and 2 genes.
The model file names no subsystems; reactions are grouped by the subsystem or pathway that their identifiers have in BiGG, VMH, KEGG or MetaCyc, so a group may be only a fragment of its pathway.

reaction | equation | compartment | EC | gene rule | PMID
Dihydropyrimidinase (5,6-dihydrouracil) | 5,6-dihydrouracil + H2O => N-Carbamoyl-beta-alanine + H+ | cytosol | 3.5.2.2 | k79_34_4 | -
B-ureidopropionase | N-Carbamoyl-beta-alanine + H2O + 2 H+ => Beta-Alanine + CO2 + Ammonium | cytosol | 3.5.1.6 | - | -
Dihydropyrimidinase (dihydrothymine) | 5,6-Dihydrothymine + H2O => 3-Ureidoisobutyrate + H+ | cytosol | 3.5.2.2 | k79_34_4 | -
Dihydrouracil dehydrogenase (NADP) | 5,6-dihydrouracil + Nicotinamide adenine dinucleotide phosphate <=> H+ + Nicotinamide adenine dinucleotide phosphate - reduced + Uracil | cytosol | 1.3.1.2 | k79_34_8 | -
Dihydrothymin dehydrogenase (NADP) | 5,6-Dihydrothymine + Nicotinamide adenine dinucleotide phosphate <=> H+ + Nicotinamide adenine dinucleotide phosphate - reduced + Thymine | cytosol | 1.3.1.2 | k79_34_8 | -

Genes: k79_34_4, k79_34_8